A KEGG organism pathway
Organism: Tateyamaria sp. SN6-1 (Prokaryotes > Bacteria > Alphaproteobacteria > Tateyamaria)
Projected from a reference pathway through KEGG orthologs, so not all of it need apply to this organism.
Only part of this genome's gene assignments is listed here.

Reactions:
  Acetoacetyl-CoA <=> Acetoacetate. Acetoacetyl-CoA + Acetate <=> Acetoacetate + Acetyl-CoA (R01359, EC 2.8.3.8). Catalysed by acetate CoA/acetoacetate CoA-transferase alpha subunit: ACERHN_20560.
  Succinate <=> Fumarate. Quinone + Succinate <=> Hydroquinone + Fumarate (R02164, EC 1.3.5.1). Catalysed by succinate dehydrogenase flavoprotein subunit: sdhA (ACERHN_04585); succinate dehydrogenase membrane anchor subunit: sdhD (ACERHN_04590); succinate dehydrogenase iron-sulfur subunit: ACERHN_13850; succinate dehydrogenase subunit D: ACERHN_13840.
  Pyruvate => (S)-2-Acetolactate. (S)-2-Acetolactate + CO2 <=> 2 Pyruvate (R00226, EC 2.2.1.6). Catalysed by acetolactate synthase I/III small subunit: ilvN (ACERHN_17790).
  Butanoyl-CoA <=> Butanoic acid. Butanoyl-CoA + Acetate <=> Butanoic acid + Acetyl-CoA (R01179, EC 2.8.3.8). Catalysed by acetate CoA/acetoacetate CoA-transferase alpha subunit: ACERHN_20560.
  Poly-beta-hydroxybutyrate <=> (R)-3-((R)-3-Hydroxybutanoyloxy)butanoate. Poly-beta-hydroxybutyrate + H2O <=> Poly[(R)-3-hydroxybutanoate]x + (R)-3-((R)-3-Hydroxybutanoyloxy)butanoate (R05118, EC 3.1.1.75). Catalysed by poly(3-hydroxybutyrate) depolymerase: phaZ (ACERHN_15955).

Name of this pathway: Butanoate metabolism - Tateyamaria sp. SN6-1
KEGG pathway taty00650
Class: Metabolism > Carbohydrate metabolism
